NAD metabolism in Bacteroides dorei ERR2221252
Subsystem of AGORA2 Bacteroides dorei ERR2221252, a genome-scale metabolic model of Bacteroides dorei ERR2221252, version 2.01. It holds 15 reactions and 12 genes.

- L-aspartate + H2O + O2 → Hydrogen peroxide + Ammonium + Oxaloacetate in the cytosol. L-aspartate oxidase (EC 1.4.3.16), encoded by ERR2221252.contigs.RAST.CDS.4661. MetaNetX MNXR81763.
- L-aspartate + Fumarate → H+ + Iminoaspartate + Succinate in the cytosol. L-aspartate oxidase (EC 1.4.3.16), no gene assigned.
- Dihydroxyacetone phosphate + Iminoaspartate → 2 H2O + phosphate + quinolinate(2-) in the cytosol. quinolinate synthase (EC 4.1.99.-), encoded by ERR2221252.contigs.RAST.CDS.4720. MetaNetX MNXR84092.
- 2 H+ + 5-Phospho-alpha-D-ribose 1-diphosphate + quinolinate(2-) → CO2 + Nicotinate D-ribonucleotide + Diphosphate in the cytosol. Nicotinate-Nucleotide Diphosphorylase (Carboxylating) (EC 2.4.2.19), encoded by ERR2221252.contigs.RAST.CDS.3708. Rhea 12736; KEGG R03348; MetaNetX MNXR101980.
- ATP + H+ + Nicotinate D-ribonucleotide → Deamino-NAD+ + Diphosphate in the cytosol. Nicotinate-Nucleotide Adenylyltransferase (EC 2.7.7.1, 2.7.7.18), encoded by ERR2221252.contigs.RAST.CDS.1875. Rhea 22863; KEGG R03005; MetaNetX MNXR101978.
- ATP + Deamino-NAD+ + Ammonium → AMP + H+ + NAD+ + Diphosphate in the cytosol. NAD synthase (nh3) (EC 6.3.1.5, 6.3.5.1), encoded by ERR2221252.contigs.RAST.CDS.3718. Rhea 21191; KEGG R00189; MetaNetX MNXR101897.
- ATP + Deamino-NAD+ + L-glutamine + H2O → AMP + L-glutamate + H+ + NAD+ + Diphosphate in the cytosol. NAD Synthase (Glutamine-Hydrolysing) (EC 6.3.5.1), encoded by ERR2221252.contigs.RAST.CDS.3718. Rhea 24387; KEGG R00257; MetaNetX MNXR97678.
- 5,6-Dimethylbenzimidazole + Nicotinate D-ribonucleotide → N1-(5-Phospho-alpha-D-ribosyl)-5,6-dimethylbenzimidazole + H+ + Nicotinate in the cytosol. Nicotinate-nucleotide dimethylbenzimidazole phosphoribosyltransferase (EC 2.4.2.21), encoded by ERR2221252.contigs.RAST.CDS.480. MetaNetX MNXR3837.
- H+ + Nicotinate + 5-Phospho-alpha-D-ribose 1-diphosphate → Nicotinate D-ribonucleotide + Diphosphate in the cytosol. NAPRTase (EC 2.4.2.11), no gene assigned. MetaNetX MNXR101910.
- H2O + Nicotinate D-ribonucleotide → Nicotinate D-ribonucleoside + phosphate in the cytosol. Nicotinate D-Ribonucleotide Phosphohydrolase (EC 3.1.3.-, 3.1.3.5), encoded by ERR2221252.contigs.RAST.CDS.2376 or ERR2221252.contigs.RAST.CDS.2377 or ERR2221252.contigs.RAST.CDS.883. Rhea 30938; KEGG R03346; MetaNetX MNXR102027.
- H+ + Nicotinate + alpha-D-Ribose 1-phosphate ⇌ Nicotinate D-ribonucleoside + phosphate in the cytosol. nucleotide phosphatase (EC 2.4.2.1), encoded by ERR2221252.contigs.RAST.CDS.612 or ERR2221252.contigs.RAST.CDS.1801. MetaNetX MNXR3856.
- L-aspartate + O2 → Hydrogen peroxide + H+ + Iminoaspartate in the cytosol. L-aspartate oxidase (EC 1.4.3.16), encoded by ERR2221252.contigs.RAST.CDS.4661. MetaNetX MNXR81767.
- ATP + NAD+ → ADP + H+ + NADP+ in the cytosol. NAD Kinase (EC 2.7.1.23), encoded by ERR2221252.contigs.RAST.CDS.1148. Rhea 18632; KEGG R00104; MetaNetX MNXR101882.
- dTTP + NAD+ → dTDP + H+ + NADP+ in the cytosol. NAD kinase (dTTP) (EC 2.7.1.23), encoded by ERR2221252.contigs.RAST.CDS.1148. MetaNetX MNXR94325.
- phosphate + N-Ribosylnicotinamide ⇌ H+ + Nicotinamide + alpha-D-Ribose 1-phosphate in the cytosol. Purine-Nucleoside Phosphorylase (EC 2.4.2.-, 2.4.2.1), encoded by (ERR2221252.contigs.RAST.CDS.612 or ERR2221252.contigs.RAST.CDS.1801) or ERR2221252.contigs.RAST.CDS.612. KEGG R02294; MetaNetX MNXR103048.